ROS detoxification in Escherichia coli PA9
Subsystem of AGORA2 Escherichia coli PA9, a genome-scale metabolic model of Escherichia coli PA9, version 2.01. It holds 3 reactions and 8 genes.

1. Superoxide Dismutase (SPODM), EC 1.15.1.1
   2 proton + 2 superoxide → Hydrogen peroxide + O2  (cytosol)
   Genes: ECPA9_RS02175 or ECPA9_RS14380 or (ECPA9_RS14425 or ECPA9_RS19200)

2. hydrogen peroxide reductase (thioredoxin) (THIORDXi), EC 1.11.1.7
   Hydrogen peroxide + Reduced thioredoxin → 2 Water + Oxidized thioredoxin  (cytosol)
   Genes: ECPA9_RS02795

3. Hydrogen-Peroxide:Hydrogen-Peroxide Oxidoreductase Ec:1.11.1.6 (r0010)
   2 Hydrogen peroxide → 2 Water + O2  (cytosol)
   Genes: ECPA9_RS01970 or ECPA9_RS13925 or ECPA9_RS18715